Model Exported from COBRA Toolbox (esig626/Metabolic_Networks): Glutathione metabolism
Organism: Homo sapiens
5 reactions and 7 genes.

- Hydrogen peroxide + 2 Reduced glutathione <-> 2 H2O + Oxidized glutathione in the cytoplasm. GTHP, encoded by PRDX2 or PRDX1 or GPX2 or GPX1 or PRDX1 or GPX1 or PRDX1 or PRDX2 or GPX4 or PRDX2.
- Nicotinamide adenine dinucleotide + 2 Reduced glutathione <-> 2 H+ + Nicotinamide adenine dinucleotide - reduced + Oxidized glutathione in the cytoplasm. r0021, encoded by GSR.
- H2O [cytoplasm] + ATP C10H12N5O13P3 [cytoplasm] + Reduced glutathione [cytoplasm] <-> H+ [cytoplasm] + ADP C10H12N5O10P2 [cytoplasm] + Phosphate [cytoplasm] + Reduced glutathione [mitochondrion]. Glutathione transport into mitochondria, no gene assigned.
- Hydrogen peroxide + 2 Reduced glutathione <-> 2 H2O + Oxidized glutathione in the mitochondrion. Glutathione peroxidase  mitochondria (EC 1.11.1.9), encoded by PRDX3 or PRDX3 or GPX4 or GPX1.
- Nicotinamide adenine dinucleotide + 2 Reduced glutathione <-> 2 H+ + Nicotinamide adenine dinucleotide - reduced + Oxidized glutathione in the mitochondrion. r0022, encoded by GSR.

Genes: PRDX2, PRDX1, GPX2, GPX1, GPX4, PRDX3, GSR